Phenylalanine metabolism - Rhodopseudomonas sp. P1
KEGG pathway rhoe00360
Organism: Rhodopseudomonas sp. P1 (Prokaryotes > Bacteria > Alphaproteobacteria > Rhodopseudomonas)
Genes are placed on KEGG's reference pathway by orthology. The organism may not use every step.
Only part of this genome's gene assignments is listed here.
Class: Metabolism > Amino acid metabolism

Reactions:
- Phenylacetic acid => Phenylacetyl-CoA. ATP + Phenylacetic acid + CoA <=> AMP + Diphosphate + Phenylacetyl-CoA (R02539, EC 6.2.1.30). Catalysed by phenylacetate-CoA ligase: LRC39_07095.
- Phenylacetyl-CoA => 2-(1,2-Epoxy-1,2-dihydrophenyl)acetyl-CoA. Phenylacetyl-CoA + Oxygen + NADPH + H+ <=> 2-(1,2-Epoxy-1,2-dihydrophenyl)acetyl-CoA + H2O + NADP+ (R09838, EC 1.14.13.149). Catalysed by ring-1,2-phenylacetyl-CoA epoxidase subunit PaaA: paaA (LRC39_19330); ring-1,2-phenylacetyl-CoA epoxidase subunit PaaB: paaB (LRC39_19325); ring-1,2-phenylacetyl-CoA epoxidase subunit PaaC: paaC (LRC39_19320); ring-1,2-phenylacetyl-CoA epoxidase subunit PaaD: paaJ (LRC39_19315); ring-1,2-phenylacetyl-CoA epoxidase subunit PaaE: paaK (LRC39_19310).
- Phenylacetyl-CoA => Phenylacetic acid. Phenylacetyl-CoA + H2O <=> Phenylacetic acid + CoA (R09840, EC 3.1.2.-). Catalysed by acyl-CoA thioesterase: paaI (LRC39_08640).
- Phenylpyruvate <=> L-Phenylalanine. L-Phenylalanine + 2-Oxoglutarate <=> Phenylpyruvate + L-Glutamate (R00694, EC 2.6.1.9). Catalysed by histidinol-phosphate aminotransferase: hisC (LRC39_22475).
- 2-Phenylacetamide => Phenylacetic acid. 2-Phenylacetamide + H2O <=> Phenylacetic acid + Ammonia (R02540, EC 3.5.1.4). Catalysed by amidase: LRC39_08510.
- L-Phenylalanine => 2-Phenylacetamide. L-Phenylalanine + Oxygen <=> 2-Phenylacetamide + CO2 (R00698, EC 1.11.1.21). Catalysed by catalase-peroxidase: katG (LRC39_02200).
